Model Exported from COBRA Toolbox (emilpaulitz/PCM): Glucosinolate biosynthesis
Organism: an organism or community that the file does not name
6 reactions and 1 gene.

1. L-Leucine:2-oxoglutarate aminotransferase (R01090), EC 2.6.1.42
   alpha-Ketoglutarate, 2-Oxoglutarate + L-Leucine + 0.086095 prot_G00776 → Glutamate + 4-Methyl-2-oxopentanoate  (chloroplast)
   Genes: ATJea_3G45270
   Rhea 18321, 18322; KEGG R01090; MetaNetX MNXR192685

2. L-Leucine:2-oxoglutarate aminotransferase (reversible) (R01090_REV), EC 2.6.1.42
   Glutamate + 4-Methyl-2-oxopentanoate + 0.148821 prot_G00776 → alpha-Ketoglutarate, 2-Oxoglutarate + L-Leucine  (chloroplast)
   Genes: ATJea_3G45270
   Rhea 18321, 18322; KEGG R01090; MetaNetX MNXR192685

3. L-Valine:2-oxoglutarate aminotransferase (R01214), EC 2.6.1.42
   alpha-Ketoglutarate, 2-Oxoglutarate + L-Valine + 0.0846951 prot_G00776 → Glutamate + 3-Methyl-2-oxobutanoate  (chloroplast)
   Genes: ATJea_3G45270
   Rhea 24813, 24814; KEGG R01214; MetaNetX MNXR96230

4. L-Valine:2-oxoglutarate aminotransferase (reversible) (R01214_REV), EC 2.6.1.42
   Glutamate + 3-Methyl-2-oxobutanoate + 0.0598707 prot_G00776 → alpha-Ketoglutarate, 2-Oxoglutarate + L-Valine  (chloroplast)
   Genes: ATJea_3G45270
   Rhea 24813, 24814; KEGG R01214; MetaNetX MNXR96230

5. L-Isoleucine:2-oxoglutarate aminotransferase (R02199), EC 2.6.1.42
   alpha-Ketoglutarate, 2-Oxoglutarate + H+, proton + L-Isoleucine + 0.0598707 prot_G00776 → Glutamate + (S)-3-Methyl-2-oxopentanoic acid  (chloroplast)
   Genes: ATJea_3G45270
   Rhea 24801, 24802; KEGG R02199; MetaNetX MNXR198610

6. L-Isoleucine:2-oxoglutarate aminotransferase (reversible) (R02199_REV), EC 2.6.1.42
   Glutamate + (S)-3-Methyl-2-oxopentanoic acid + 0.0598707 prot_G00776 → alpha-Ketoglutarate, 2-Oxoglutarate + H+, proton + L-Isoleucine  (chloroplast)
   Genes: ATJea_3G45270
   Rhea 24801, 24802; KEGG R02199; MetaNetX MNXR198610